Pathway: Valine, leucine and isoleucine biosynthesis - Salmonella enterica subsp. enterica serovar Cubana
KEGG pathway seec00290
Organism: Salmonella enterica subsp. enterica serovar Cubana (Prokaryotes > Bacteria > Enterobacteria > Salmonella)
Projected from a reference pathway through KEGG orthologs, so not all of it need apply to this organism.
Class: Metabolism > Amino acid metabolism

Valine/isoleucine biosynthesis, pyruvate => valine / 2-oxobutanoate => isoleucine (module M00019, complete in this genome)
1. Pyruvate => (S)-2-Acetolactate. (S)-2-Acetolactate + CO2 <=> 2 Pyruvate (R00226, EC 2.2.1.6). Catalysed by acetolactate synthase I/II/III large subunit: CFSAN002050_01855, CFSAN002050_02380, CFSAN002050_07025; acetolactate synthase I/III small subunit: CFSAN002050_01850, ilvH (CFSAN002050_07030); acetolactate synthase II small subunit: ilvM (CFSAN002050_02385).
2. (S)-2-Acetolactate <=> 3-Hydroxy-3-methyl-2-oxobutanoic acid (R05071, EC 1.1.1.86). Catalysed by ketol-acid reductoisomerase: CFSAN002050_02420.
3. 3-Hydroxy-3-methyl-2-oxobutanoic acid <=> (R)-2,3-Dihydroxy-3-methylbutanoate. (R)-2,3-Dihydroxy-3-methylbutanoate + NADP+ <=> 3-Hydroxy-3-methyl-2-oxobutanoic acid + NADPH + H+ (R04440, EC 1.1.1.86). Catalysed by ketol-acid reductoisomerase: CFSAN002050_02420.
  Alternative to steps 2-3: (S)-2-Acetolactate => (R)-2,3-Dihydroxy-3-methylbutanoate. (R)-2,3-Dihydroxy-3-methylbutanoate + NADP+ <=> (S)-2-Acetolactate + NADPH + H+ (R04439, EC 1.1.1.86). Catalysed by ketol-acid reductoisomerase: CFSAN002050_02420.
4. (R)-2,3-Dihydroxy-3-methylbutanoate => 3-Methyl-2-oxobutanoic acid. (R)-2,3-Dihydroxy-3-methylbutanoate <=> 3-Methyl-2-oxobutanoic acid + H2O (R04441, EC 4.2.1.9). Catalysed by dihydroxy-acid dehydratase: CFSAN002050_02395, CFSAN002050_24610.
5. 3-Methyl-2-oxobutanoic acid => L-Valine. L-Valine + 2-Oxoglutarate <=> 3-Methyl-2-oxobutanoic acid + L-Glutamate (R01214, EC 2.6.1.42). Catalysed by branched-chain amino acid aminotransferase: CFSAN002050_02390.
6. New starting compound: 2-Oxobutanoate => (S)-2-Aceto-2-hydroxybutanoate. Pyruvate + 2-Oxobutanoate <=> (S)-2-Aceto-2-hydroxybutanoate + CO2 (R08648, EC 2.2.1.6). Catalysed by acetolactate synthase I/II/III large subunit: CFSAN002050_01855, CFSAN002050_02380, CFSAN002050_07025; acetolactate synthase I/III small subunit: CFSAN002050_01850, ilvH; acetolactate synthase II small subunit: ilvM.
7. (S)-2-Aceto-2-hydroxybutanoate <=> (R)-3-Hydroxy-3-methyl-2-oxopentanoate (R05069, EC 1.1.1.86). Catalysed by ketol-acid reductoisomerase: CFSAN002050_02420.
8. (R)-3-Hydroxy-3-methyl-2-oxopentanoate <=> (R)-2,3-Dihydroxy-3-methylpentanoate. (R)-2,3-Dihydroxy-3-methylpentanoate + NADP+ <=> (R)-3-Hydroxy-3-methyl-2-oxopentanoate + NADPH + H+ (R05068, EC 1.1.1.86). Catalysed by ketol-acid reductoisomerase: CFSAN002050_02420.
9. (R)-2,3-Dihydroxy-3-methylpentanoate => (S)-3-Methyl-2-oxopentanoic acid. (R)-2,3-Dihydroxy-3-methylpentanoate <=> (S)-3-Methyl-2-oxopentanoic acid + H2O (R05070, EC 4.2.1.9). Catalysed by dihydroxy-acid dehydratase: CFSAN002050_02395, CFSAN002050_24610.
10. (S)-3-Methyl-2-oxopentanoic acid => L-Isoleucine. L-Isoleucine + 2-Oxoglutarate <=> (S)-3-Methyl-2-oxopentanoic acid + L-Glutamate (R02199, EC 2.6.1.42). Catalysed by branched-chain amino acid aminotransferase: CFSAN002050_02390.

Leucine biosynthesis, 2-oxoisovalerate => 2-oxoisocaproate (module M00432, complete in this genome)
1. 3-Methyl-2-oxobutanoic acid + Acetyl-CoA => alpha-Isopropylmalate. alpha-Isopropylmalate + CoA <=> Acetyl-CoA + 3-Methyl-2-oxobutanoic acid + H2O (R01213, EC 2.3.3.13). Catalysed by 2-isopropylmalate synthase: CFSAN002050_07015.
2. alpha-Isopropylmalate <=> (2R,3S)-3-Isopropylmalate. alpha-Isopropylmalate <=> 2-Isopropylmaleate + H2O (R03968, EC 4.2.1.33). Catalysed by 3-isopropylmalate/(R)-2-methylmalate dehydratase large subunit: CFSAN002050_07005, CFSAN002050_08240; 3-isopropylmalate/(R)-2-methylmalate dehydratase small subunit: leuD (CFSAN002050_07000), leuD (CFSAN002050_08245). Then: (2R,3S)-3-Isopropylmalate <=> 2-Isopropylmaleate + H2O (R04001, EC 4.2.1.33). Catalysed by 3-isopropylmalate/(R)-2-methylmalate dehydratase large subunit: CFSAN002050_07005, CFSAN002050_08240; 3-isopropylmalate/(R)-2-methylmalate dehydratase small subunit: leuD.
3. (2R,3S)-3-Isopropylmalate => 4-Methyl-2-oxopentanoate. (2R,3S)-3-Isopropylmalate + NAD+ <=> (2S)-2-Isopropyl-3-oxosuccinate + NADH + H+ (R04426, EC 1.1.1.85). Catalysed by 3-isopropylmalate dehydrogenase: CFSAN002050_07010. Then: 4-Methyl-2-oxopentanoate + CO2 <=> (2S)-2-Isopropyl-3-oxosuccinate (R01652). Non-enzymatic.

Isoleucine biosynthesis, pyruvate => 2-oxobutanoate (module M00535, partly present)
1. Pyruvate => (R)-2-Methylmalate. Reaction R07399. No gene is listed for this step.
2. (R)-2-Methylmalate => 2-Methylmaleate. (R)-2-Methylmalate <=> 2-Methylmaleate + H2O (R03896, EC 4.2.1.35). Catalysed by 3-isopropylmalate/(R)-2-methylmalate dehydratase large subunit: CFSAN002050_07005, CFSAN002050_08240; 3-isopropylmalate/(R)-2-methylmalate dehydratase small subunit: leuD.
3. 2-Methylmaleate => D-erythro-3-Methylmalate. 2-Methylmaleate + H2O <=> D-erythro-3-Methylmalate (R03898, EC 4.2.1.35). Catalysed by 3-isopropylmalate/(R)-2-methylmalate dehydratase large subunit: CFSAN002050_07005, CFSAN002050_08240; 3-isopropylmalate/(R)-2-methylmalate dehydratase small subunit: leuD.
4. D-erythro-3-Methylmalate => 2-Oxobutanoate. 2-Oxobutanoate + CO2 + NADH + H+ <=> D-erythro-3-Methylmalate + NAD+ (R00994, EC 1.1.1.85). Catalysed by 3-isopropylmalate dehydrogenase: CFSAN002050_07010.

Further reactions
  L-Threonine => 2-Oxobutanoate. L-Threonine <=> 2-Oxobutanoate + Ammonia (R00996, EC 4.3.1.19). Catalysed by threonine dehydratase: CFSAN002050_02400, CFSAN002050_23210.
  3-Methyl-2-oxobutanoic acid <=> L-Valine. L-Valine + Pyruvate <=> 3-Methyl-2-oxobutanoic acid + L-Alanine (R01215, EC 2.6.1.66). Catalysed by valine--pyruvate aminotransferase: avtA (CFSAN002050_25295); alanine-synthesizing transaminase: CFSAN002050_18580.
  L-Leucine <=> 4-Methyl-2-oxopentanoate. L-Leucine + 2-Oxoglutarate <=> 4-Methyl-2-oxopentanoate + L-Glutamate (R01090, EC 2.6.1.42). Catalysed by branched-chain amino acid aminotransferase: CFSAN002050_02390.

Compounds on the reference map, across all species
Pyruvate; Acetyl-CoA; 2-Oxobutanoate; L-Leucine; 3-Methyl-2-oxobutanoic acid; L-Valine; L-Threonine; 4-Methyl-2-oxopentanoate; L-Isoleucine; (S)-3-Methyl-2-oxopentanoic acid; 2-Methylmaleate; alpha-Isopropylmalate; (R)-2-Methylmalate; 2-Isopropylmaleate; 3-Hydroxy-3-methyl-2-oxobutanoic acid; (2S)-2-Isopropyl-3-oxosuccinate; (R)-2,3-Dihydroxy-3-methylbutanoate; (2R,3S)-3-Isopropylmalate; (S)-2-Aceto-2-hydroxybutanoate; (R)-2,3-Dihydroxy-3-methylpentanoate; (S)-2-Acetolactate; D-erythro-3-Methylmalate; (R)-3-Hydroxy-3-methyl-2-oxopentanoate

Modules complete in this genome
  Valine/isoleucine biosynthesis, pyruvate => valine / 2-oxobutanoate => isoleucine (M00019)
  Isoleucine biosynthesis, threonine => 2-oxobutanoate => isoleucine (M00570)
  Leucine biosynthesis, 2-oxoisovalerate => 2-oxoisocaproate (M00432)

Related pathways
  Glycine, serine and threonine metabolism; Valine, leucine and isoleucine degradation; Pyruvate metabolism
